34062.31 (emmamglass/Bacterial_Pathogens_GENRE_Database): Pyrimidine metabolism
Organism: Faucicola osloensis
43 reactions and 60 genes.
The model file names no subsystems; reactions are grouped by the subsystem or pathway that their identifiers have in BiGG, VMH, KEGG or MetaCyc, so a group may be only a fragment of its pathway.
The model names genes by KEGG entries, such as mos:AXE82_09330. These are probably homologs, not this organism's own genes.

1. ATP:UDP phosphotransferase, EC 2.7.4.6
   UDP + ATP <=> UTP + ADP  (cytosol)
   Genes: mos:AXE82_09330

2. CTP synthase, EC 6.3.4.2
   H2O + ATP + L-Glutamine + UTP => ADP + Phosphate + L-Glutamate + CTP + 2 H+  (cytosol)
   Genes: mos:AXE82_08855 or hhm:BN341_18130

3. ATP:CDP phosphotransferase, EC 2.7.4.6
   CDP + ATP <=> ADP + CTP  (cytosol)
   Genes: mos:AXE82_09330

4. CTP aminohydrolase, EC 3.5.4.13
   H2O + CTP + H+ <=> NH3 + UTP  (cytosol)
   Genes: mos:AXE82_00005

5. Utp:Ammonia Ligase (Adp-Forming), EC 6.3.4.2
   ATP + NH3 + UTP => ADP + Phosphate + CTP + 2 H+  (cytosol)
   Genes: mos:AXE82_08855 or hhm:BN341_18130

6. Atp:2'-Deoxy-5-Hydroxymethylcytidine-5'-Diphosphate Phosphotransferase, EC 2.7.4.6
   2'-Deoxy-5-hydroxymethylcytidine-5'-diphosphate + ATP <=> 2'-Deoxy-5-hydroxymethylcytidine-5'-triphosphate + ADP  (cytosol)
   Genes: mos:AXE82_09330

7. Polyribonucleotide:Phosphate Uridylyltransferase, EC 2.7.7.8
   Phosphate => UDP  (cytosol)
   Genes: mos:AXE82_08460

8. Polyribonucleotide:Phosphate Cytidylyltransferase, EC 2.7.7.8
   Phosphate => CDP  (cytosol)
   Genes: mos:AXE82_08460

9. Cytidylate Kinase, EC 2.7.4.14, 2.7.4.25
   ATP + CMP + H+ <=> ADP + CDP  (cytosol)
   Genes: mos:AXE82_10260

10. 2'-Deoxycytidine diphosphate:oxidized-thioredoxin 2'-oxidoreductase, EC 1.17.4.1
   CDP + trdrd <=> H2O + dCDP + trdox  (cytosol)
   Genes: mos:AXE82_02460 or mos:AXE82_02605

11. Dcdp Phosphotransferase, EC 2.7.4.6
   dCDP + ATP <=> dCTP + ADP  (cytosol)
   Genes: mos:AXE82_09330

12. Dctp Deaminase, EC 3.5.4.13
   H2O + H+ + dCTP <=> NH3 + dUTP  (cytosol)
   Genes: mos:AXE82_00005

13. Dudp Phosphotransferase, EC 2.7.4.6
   dUDP + ATP <=> dUTP + ADP  (cytosol)
   Genes: mos:AXE82_09330

14. Dutp Pyrophosphatase, EC 3.6.1.19, 3.6.1.23
   H2O + dUTP => PPi + 2 H+ + dUMP  (cytosol)
   Genes: mos:AXE82_09880 or gct:GC56T3_0826 or pbq:C3V37_07720 or mos:AXE82_06260

15. 5'-Nucleotidase (Dump), EC 3.1.3.5
   dUMP + H2O => Deoxyuridine + Phosphate  (cytosol)
   Genes: mdv:C5Q96_06450 or mos:AXE82_06475

16. ATP:dUMP phosphotransferase, EC 2.7.4.4, 2.7.4.9
   ATP + H+ + dUMP <=> ADP + dUDP  (cytosol)
   Genes: mos:AXE82_08630 or ahg:AHOG_01405

17. 2'-Deoxyuridine 5'-diphosphate:oxidized-thioredoxin, EC 1.17.4.1
   UDP + trdrd <=> H2O + dUDP + trdox  (cytosol)
   Genes: mos:AXE82_02460 or mos:AXE82_02605

18. Thioredoxin Reductase (Nadph), EC 1.6.4.5, 1.8.1.9
   NADPH + H+ + trdox <=> NADP + trdrd  (cytosol)
   Genes: lbm:DS830_04655 or hlc:CHINAEXTREME10590 or sali:L593_11230 or mos:AXE82_09105 or msal:DSM43276_02439

19. 5,10-Methylenetetrahydrofolate:dUMP C-methyltransferase, EC 2.1.1.45
   5-10-Methylenetetrahydrofolate + dUMP => dTMP + Dihydrofolate  (cytosol)
   Genes: mos:AXE82_08185

20. 5'-nucleotidase (dTMP), EC 3.1.3.35, 3.1.3.5
   dTMP + H2O => Thymidine + Phosphate  (cytosol)
   Genes: mdv:C5Q96_06450 or mos:AXE82_06475

21. Thymidine:Phosphate Deoxy-Alpha-D-Ribosyltransferase, EC 2.4.2.2, 2.4.2.4
   Phosphate + Thymidine <=> deoxyribose-1-phosphate + Thymine  (cytosol)
   Genes: mos:AXE82_00870

22. Thymidylate Kinase, EC 2.7.4.12, 2.7.4.13, 2.7.4.9
   ATP + H+ + dTMP <=> ADP + dTDP  (cytosol)
   Genes: mos:AXE82_08630 or ahg:AHOG_01405

23. Dtdp Phosphotransferase, EC 2.7.4.6
   dTDP + ATP <=> TTP + ADP  (cytosol)
   Genes: mos:AXE82_09330

24. Cytidylate Kinase, EC 2.7.4.14, 2.7.4.25
   ATP + H+ + dCMP <=> ADP + dCDP  (cytosol)
   Genes: mos:AXE82_10260

25. Deoxycytidine Triphosphate:Dna Deoxynucleotidyltransferase (Dna-Directed), EC 2.7.7.7
   PPi => dCTP  (cytosol)
   Genes: mos:AXE82_03245 or mos:AXE82_02255 or mos:AXE82_06850 or mos:AXE82_07235 or rhq:IM25_13005 or baro:B11Cv2_013090 or mos:AXE82_10430 or atm:ANT_22240 or rrd:RradSPS_0202 or mos:AXE82_09345 or reb:XU06_18975 or mos:AXE82_08785 or baph:IX46_02485 or mos:AXE82_10250 or mos:AXE82_05350 or sma:SAVERM_2004 or mesp:C1M53_11155

26. Deoxythymidine Triphosphate:Dna Deoxynucleotidyltransferase (Dna-Directed), EC 2.7.7.7
   PPi => TTP  (cytosol)
   Genes: mos:AXE82_03245 or mos:AXE82_02255 or mos:AXE82_06850 or mos:AXE82_07235 or rhq:IM25_13005 or baro:B11Cv2_013090 or mos:AXE82_10430 or atm:ANT_22240 or rrd:RradSPS_0202 or mos:AXE82_09345 or reb:XU06_18975 or mos:AXE82_08785 or baph:IX46_02485 or mos:AXE82_10250 or mos:AXE82_05350 or sma:SAVERM_2004 or mesp:C1M53_11155

27. 5'-Nucleotidase (Dcmp), EC 3.1.3.-, 3.1.3.5
   dCMP + H2O => Deoxycytidine + Phosphate  (cytosol)
   Genes: mdv:C5Q96_06450 or mos:AXE82_06475

28. Cytidine-5'-Monophosphate Phosphohydrolase, EC 3.1.3.5, 3.1.3.91
   H2O + CMP => Cytidine + Phosphate  (cytosol)
   Genes: mdv:C5Q96_06450 or mos:AXE82_06475

29. CARBPSYN-RXN, EC 6.3.5.5
   H2O + 2 ATP + L-Glutamine + H2CO3 => Carbamoylphosphate + 2 ADP + Phosphate + L-Glutamate + 2 H+  (cytosol)
   Genes: haxi:HAALTHF_04080n or mos:AXE82_08700 or mos:AXE82_08710 or dfg:B0537_08015

30. ASPCARBTRANS-RXN, EC 2.1.3.2
   L-Aspartate + Carbamoylphosphate => Phosphate + H+ + N-Carbamoyl-L-aspartate  (cytosol)
   Genes: mos:AXE82_00560

31. Dihydroorotase, EC 3.5.2.3
   N-Carbamoyl-L-aspartate + H+ <=> S-Dihydroorotate + H2O  (cytosol)
   Genes: mos:AXE82_00565 or mos:AXE82_03060

32. (S)-Dihydroorotate:Nad+ Oxidoreductase, EC 1.3.1.14, 1.3.3.2
   NAD + S-Dihydroorotate <=> Orotate + NADH + H+  (cytosol)
   Genes: abi:Aboo_0832

33. (S)-dihydroorotate:quinone oxidoreductase, EC 1.3.5.2
   Chinone + S-Dihydroorotate <=> Quinol + Orotate  (cytosol)
   Genes: mos:AXE82_01115

34. 3-Hydroxypropionate:Nadp+ Oxidoreductase, EC 1.1.1.-, 1.1.1.298
   Hydracrylic acid + NADP <=> NADPH + H+ + 3-Oxopropanoate  (cytosol)
   Genes: mos:AXE82_09505 or dav:DESACE_04070

35. UTP:RNA uridylyltransferase, EC 2.7.7.48, 2.7.7.52, 2.7.7.6
   PPi => UTP  (cytosol)
   Genes: mos:AXE82_09580 or mos:AXE82_09585 or mos:AXE82_10175 or coo:CCU_27490 or mos:AXE82_04260

36. Ctp:Rna Cytidylyltransferase (Dna-Directed), EC 2.7.7.48, 2.7.7.6
   PPi => CTP  (cytosol)
   Genes: mos:AXE82_09580 or mos:AXE82_09585 or mos:AXE82_10175 or coo:CCU_27490 or mos:AXE82_04260

37. ODCase, EC 4.1.1.23
   Orotidylic acid + H+ => CO2 + UMP  (cytosol)
   Genes: mos:AXE82_10280

38. Rxnqt-4150, EC 3.1.3.5
   H2O + UMP => Uridine + Phosphate  (cytosol)
   Genes: mdv:C5Q96_06450 or mos:AXE82_06475

39. Uridine:Phosphate Alpha-D-Ribosyltransferase, EC 2.4.2.2, 2.4.2.3
   Phosphate + Uridine <=> Uracil + Ribose 1-phosphate  (cytosol)
   Genes: mos:AXE82_00870

40. Uracil,Fmnh2:Oxygen Oxidoreductase (Uracil Hydroxylating, Ring-Opening), EC 1.14.99.46
   O2 + Uracil + FMNH2 => (2Z)-3-(carbamoylamino)prop-2-eneperoxoic acid + FMN  (cytosol)
   Genes: mos:AXE82_10625

41. UMP diphosphorylase, EC 2.4.2.9
   Uracil + PRPP => PPi + H+ + UMP  (cytosol)
   Genes: mos:AXE82_03405

42. Ump Kinase, EC 2.7.4.14, 2.7.4.22, 2.7.4.4
   ATP + H+ + UMP <=> ADP + UDP  (cytosol)
   Genes: mos:AXE82_10260 or mos:AXE82_00650

43. Cytidine:orthophosphate alpha-D-ribosyltransferase, EC 2.4.2.2
   Cytosine + Ribose 1-phosphate => Phosphate + Cytidine  (cytosol)
   Genes: mos:AXE82_00870

Genes: mos:AXE82_09330, mos:AXE82_08460, mos:AXE82_08855, hhm:BN341_18130, mos:AXE82_03245, mos:AXE82_02255, mos:AXE82_06850, mos:AXE82_07235, rhq:IM25_13005, baro:B11Cv2_013090, mos:AXE82_10430, atm:ANT_22240, rrd:RradSPS_0202, mos:AXE82_09345, reb:XU06_18975, mos:AXE82_08785, baph:IX46_02485, mos:AXE82_10250, mos:AXE82_05350, sma:SAVERM_2004, mesp:C1M53_11155, mdv:C5Q96_06450, mos:AXE82_06475, haxi:HAALTHF_04080n, mos:AXE82_08700, mos:AXE82_08710, dfg:B0537_08015, lbm:DS830_04655, hlc:CHINAEXTREME10590, sali:L593_11230, mos:AXE82_09105, msal:DSM43276_02439, mos:AXE82_00565, mos:AXE82_03060, mos:AXE82_09880, gct:GC56T3_0826, pbq:C3V37_07720, mos:AXE82_06260, mos:AXE82_09505, dav:DESACE_04070, mos:AXE82_10260, mos:AXE82_00650, mos:AXE82_00870, mos:AXE82_09580, mos:AXE82_09585, mos:AXE82_10175, coo:CCU_27490, mos:AXE82_04260, mos:AXE82_08630, ahg:AHOG_01405, mos:AXE82_08185, mos:AXE82_02460, mos:AXE82_02605, abi:Aboo_0832, mos:AXE82_10625, mos:AXE82_00005, mos:AXE82_10280, mos:AXE82_00560, mos:AXE82_01115, mos:AXE82_03405